L_lactis_NZ9000 (DriesClose/Validation-PaRMMoSaHN): ectoine biosynthesis
Organism: an organism or community that the file does not name
3 reactions and 3 genes.

- ATP + L-Aspartate <=> ADP + 4-Phospho-L-aspartate in the cytosol. ATP:L-aspartate 4-phosphotransferase (EC 2.7.2.4), encoded by KDHFCO_09420.
- Phosphate + NADP + L-Aspartate4-semialdehyde <=> H+ + NADPH + 4-Phospho-L-aspartate in the cytosol. L-Aspartate-4-semialdehyde:NADP+ oxidoreductase (phosphorylating) (EC 1.2.1.11), encoded by KDHFCO_04565.
- L-Glutamate + L-Aspartate4-semialdehyde <=> 2-Oxoglutarate + L-2,4-Diaminobutyrate in the cytosol. L-2,4-diaminobutyrate:2-oxoglutarate 4-aminotransferase (EC 2.6.1.76), encoded by KDHFCO_09125.